Transport in Saccharomyces cerevisiae S288C (part 14 of 50)
Subsystem of modelSCE_Humantransferin (edkerk/pcSecYeastSpecies), a genome-scale metabolic model of Saccharomyces cerevisiae S288C. It holds 9745 reactions and 290 genes.
The model file names no subsystems; reactions are grouped by the subsystem or pathway that their identifiers have in BiGG, VMH, KEGG or MetaCyc, so a group may be only a fragment of its pathway.

reaction | equation | compartment | EC | gene rule | PMID
r_3314_complex_formation | YMR313C_folding [lipid particle] => r_3314_complex [cytoplasm] | several | - | - | -
r_3315_complex_formation | YMR313C_folding [lipid particle] => r_3315_complex [cytoplasm] | several | - | - | -
r_3680_fwd_complex_formation | YHR002W_folding [mitochondrion] => r_3680_fwd_complex [cytoplasm] | several | - | - | -
r_3680_rvs_complex_formation | YHR002W_folding [mitochondrion] => r_3680_rvs_complex [cytoplasm] | several | - | - | -
r_3821_fwd_complex_formation | YAL026C_folding [Golgi] => r_3821_fwd_complex [cytoplasm] | several | - | - | -
r_3821_rvs_complex_formation | YAL026C_folding [Golgi] => r_3821_rvs_complex [cytoplasm] | several | - | - | -
r_3822_fwd_complex_formation | YAL026C_folding [Golgi] => r_3822_fwd_complex [cytoplasm] | several | - | - | -
r_3822_rvs_complex_formation | YAL026C_folding [Golgi] => r_3822_rvs_complex [cytoplasm] | several | - | - | -
r_3823_fwd_complex_formation | YAL026C_folding [Golgi] => r_3823_fwd_complex [cytoplasm] | several | - | - | -
r_3823_rvs_complex_formation | YAL026C_folding [Golgi] => r_3823_rvs_complex [cytoplasm] | several | - | - | -
r_3824_fwd_complex_formation | YAL026C_folding [Golgi] => r_3824_fwd_complex [cytoplasm] | several | - | - | -
r_3824_rvs_complex_formation | YAL026C_folding [Golgi] => r_3824_rvs_complex [cytoplasm] | several | - | - | -
r_3825_fwd_complex_formation | YAL026C_folding [Golgi] => r_3825_fwd_complex [cytoplasm] | several | - | - | -
r_3825_rvs_complex_formation | YAL026C_folding [Golgi] => r_3825_rvs_complex [cytoplasm] | several | - | - | -
r_3826_fwd_complex_formation | YAL026C_folding [Golgi] => r_3826_fwd_complex [cytoplasm] | several | - | - | -
r_3826_rvs_complex_formation | YAL026C_folding [Golgi] => r_3826_rvs_complex [cytoplasm] | several | - | - | -
r_3827_fwd_complex_formation | YAL026C_folding [Golgi] => r_3827_fwd_complex [cytoplasm] | several | - | - | -
r_3827_rvs_complex_formation | YAL026C_folding [Golgi] => r_3827_rvs_complex [cytoplasm] | several | - | - | -
r_3828_fwd_complex_formation | YAL026C_folding [Golgi] => r_3828_fwd_complex [cytoplasm] | several | - | - | -
r_3828_rvs_complex_formation | YAL026C_folding [Golgi] => r_3828_rvs_complex [cytoplasm] | several | - | - | -
r_3885_fwd_complex_formation | YAL026C_folding [Golgi] => r_3885_fwd_complex [cytoplasm] | several | - | - | -
r_3885_rvs_complex_formation | YAL026C_folding [Golgi] => r_3885_rvs_complex [cytoplasm] | several | - | - | -
r_3886_fwd_complex_formation | YAL026C_folding [Golgi] => r_3886_fwd_complex [cytoplasm] | several | - | - | -
r_3886_rvs_complex_formation | YAL026C_folding [Golgi] => r_3886_rvs_complex [cytoplasm] | several | - | - | -
r_3887_fwd_complex_formation | YAL026C_folding [Golgi] => r_3887_fwd_complex [cytoplasm] | several | - | - | -
r_3887_rvs_complex_formation | YAL026C_folding [Golgi] => r_3887_rvs_complex [cytoplasm] | several | - | - | -
r_3888_fwd_complex_formation | YAL026C_folding [Golgi] => r_3888_fwd_complex [cytoplasm] | several | - | - | -
r_3888_rvs_complex_formation | YAL026C_folding [Golgi] => r_3888_rvs_complex [cytoplasm] | several | - | - | -
r_3889_fwd_complex_formation | YAL026C_folding [Golgi] => r_3889_fwd_complex [cytoplasm] | several | - | - | -
r_3889_rvs_complex_formation | YAL026C_folding [Golgi] => r_3889_rvs_complex [cytoplasm] | several | - | - | -
r_3890_fwd_complex_formation | YAL026C_folding [Golgi] => r_3890_fwd_complex [cytoplasm] | several | - | - | -
r_3890_rvs_complex_formation | YAL026C_folding [Golgi] => r_3890_rvs_complex [cytoplasm] | several | - | - | -
r_3891_fwd_complex_formation | YAL026C_folding [Golgi] => r_3891_fwd_complex [cytoplasm] | several | - | - | -
r_3891_rvs_complex_formation | YAL026C_folding [Golgi] => r_3891_rvs_complex [cytoplasm] | several | - | - | -
r_3892_fwd_complex_formation | YAL026C_folding [Golgi] => r_3892_fwd_complex [cytoplasm] | several | - | - | -
r_3892_rvs_complex_formation | YAL026C_folding [Golgi] => r_3892_rvs_complex [cytoplasm] | several | - | - | -
r_3959_fwd_complex_formation | YBR192W_folding [mitochondrion] => r_3959_fwd_complex [cytoplasm] | several | - | - | -
r_3959_rvs_complex_formation | YBR192W_folding [mitochondrion] => r_3959_rvs_complex [cytoplasm] | several | - | - | -
r_3960_fwd_complex_formation | YBR192W_folding [mitochondrion] => r_3960_fwd_complex [cytoplasm] | several | - | - | -
r_3960_rvs_complex_formation | YBR192W_folding [mitochondrion] => r_3960_rvs_complex [cytoplasm] | several | - | - | -
r_3961_1_fwd_complex_formation | YER053C_folding [mitochondrion] => r_3961_1_fwd_complex [cytoplasm] | several | - | - | -
r_3961_1_rvs_complex_formation | YER053C_folding [mitochondrion] => r_3961_1_rvs_complex [cytoplasm] | several | - | - | -
r_3961_2_fwd_complex_formation | YJR077C_folding [mitochondrion] => r_3961_2_fwd_complex [cytoplasm] | several | - | - | -
r_3961_2_rvs_complex_formation | YJR077C_folding [mitochondrion] => r_3961_2_rvs_complex [cytoplasm] | several | - | - | -
r_3961_3_fwd_complex_formation | YLR348C_folding [mitochondrion] => r_3961_3_fwd_complex [cytoplasm] | several | - | - | -
r_3961_3_rvs_complex_formation | YLR348C_folding [mitochondrion] => r_3961_3_rvs_complex [cytoplasm] | several | - | - | -
r_4152_1_fwd_complex_formation | YAL039C_folding [mitochondrion] => r_4152_1_fwd_complex [cytoplasm] | several | - | - | -
r_4152_1_rvs_complex_formation | YAL039C_folding [mitochondrion] => r_4152_1_rvs_complex [cytoplasm] | several | - | - | -
r_4152_2_fwd_complex_formation | YKL087C_folding [mitochondrion] => r_4152_2_fwd_complex [cytoplasm] | several | - | - | -
r_4152_2_rvs_complex_formation | YKL087C_folding [mitochondrion] => r_4152_2_rvs_complex [cytoplasm] | several | - | - | -
r_4155_complex_formation | YBL080C_folding [mitochondrion] => r_4155_complex [cytoplasm] | several | - | - | -
r_4158_fwd_complex_formation | 2 YBR046C_folding [nucleus] => r_4158_fwd_complex [cytoplasm] | several | - | - | -
r_4158_rvs_complex_formation | 2 YBR046C_folding [nucleus] => r_4158_rvs_complex [cytoplasm] | several | - | - | -
r_4160_fwd_complex_formation | YBR111C_folding [nucleus] => r_4160_fwd_complex [cytoplasm] | several | - | - | -
r_4160_rvs_complex_formation | YBR111C_folding [nucleus] => r_4160_rvs_complex [cytoplasm] | several | - | - | -
r_4161_1_fwd_complex_formation | YBR147W_folding [mitochondrion] => r_4161_1_fwd_complex [cytoplasm] | several | - | - | -
r_4161_1_rvs_complex_formation | YBR147W_folding [mitochondrion] => r_4161_1_rvs_complex [cytoplasm] | several | - | - | -
r_4162_1_fwd_complex_formation | YBR147W_folding [mitochondrion] => r_4162_1_fwd_complex [cytoplasm] | several | - | - | -
r_4162_1_rvs_complex_formation | YBR147W_folding [mitochondrion] => r_4162_1_rvs_complex [cytoplasm] | several | - | - | -
r_4163_1_fwd_complex_formation | YBR147W_folding [mitochondrion] => r_4163_1_fwd_complex [cytoplasm] | several | - | - | -
r_4163_1_rvs_complex_formation | YBR147W_folding [mitochondrion] => r_4163_1_rvs_complex [cytoplasm] | several | - | - | -
r_4165_fwd_complex_formation | YBR229C_folding [endoplasmic reticulum] => r_4165_fwd_complex [cytoplasm] | several | - | - | -
r_4165_rvs_complex_formation | YBR229C_folding [endoplasmic reticulum] => r_4165_rvs_complex [cytoplasm] | several | - | - | -
r_4166_fwd_complex_formation | YBR229C_folding [endoplasmic reticulum] => r_4166_fwd_complex [cytoplasm] | several | - | - | -
r_4166_rvs_complex_formation | YBR229C_folding [endoplasmic reticulum] => r_4166_rvs_complex [cytoplasm] | several | - | - | -
r_4168_2_fwd_complex_formation | YGL104C_folding [mitochondrion] => r_4168_2_fwd_complex [cytoplasm] | several | - | - | -
r_4168_2_rvs_complex_formation | YGL104C_folding [mitochondrion] => r_4168_2_rvs_complex [cytoplasm] | several | - | - | -
r_4169_2_fwd_complex_formation | YGL104C_folding [mitochondrion] => r_4169_2_fwd_complex [cytoplasm] | several | - | - | -
r_4169_2_rvs_complex_formation | YGL104C_folding [mitochondrion] => r_4169_2_rvs_complex [cytoplasm] | several | - | - | -
r_4173_fwd_complex_formation | YCL017C_folding [mitochondrion] => r_4173_fwd_complex [cytoplasm] | several | - | - | -
r_4173_rvs_complex_formation | YCL017C_folding [mitochondrion] => r_4173_rvs_complex [cytoplasm] | several | - | - | -
r_4186_fwd_complex_formation | YER042W_folding [nucleus] => r_4186_fwd_complex [cytoplasm] | several | - | - | -
r_4186_rvs_complex_formation | YER042W_folding [nucleus] => r_4186_rvs_complex [cytoplasm] | several | - | - | -
r_4187_complex_formation | YER087W_folding [mitochondrion] => r_4187_complex [cytoplasm] | several | - | - | -
r_4188_complex_formation | YER163C_folding [nucleus] => r_4188_complex [cytoplasm] | several | - | - | -
r_4189_fwd_complex_formation | YHL018W_folding [mitochondrion] => r_4189_fwd_complex [cytoplasm] | several | - | - | -
r_4189_rvs_complex_formation | YHL018W_folding [mitochondrion] => r_4189_rvs_complex [cytoplasm] | several | - | - | -
r_4190_fwd_complex_formation | 4 YHR008C_folding [mitochondrion] => r_4190_fwd_complex [cytoplasm] | several | - | - | -
r_4190_rvs_complex_formation | 4 YHR008C_folding [mitochondrion] => r_4190_rvs_complex [cytoplasm] | several | - | - | -
r_4191_1_fwd_complex_formation | YHR043C_folding [nucleus] => r_4191_1_fwd_complex [cytoplasm] | several | - | - | -
r_4191_1_rvs_complex_formation | YHR043C_folding [nucleus] => r_4191_1_rvs_complex [cytoplasm] | several | - | - | -
r_4193_1_fwd_complex_formation | YHR119W_folding [nucleus] => r_4193_1_fwd_complex [cytoplasm] | several | - | - | -
r_4193_1_rvs_complex_formation | YHR119W_folding [nucleus] => r_4193_1_rvs_complex [cytoplasm] | several | - | - | -
r_4193_2_fwd_complex_formation | YDR440W_folding [nucleus] => r_4193_2_fwd_complex [cytoplasm] | several | - | - | -
r_4193_2_rvs_complex_formation | YDR440W_folding [nucleus] => r_4193_2_rvs_complex [cytoplasm] | several | - | - | -
r_4193_3_fwd_complex_formation | YJL168C_folding [nucleus] => r_4193_3_fwd_complex [cytoplasm] | several | - | - | -
r_4193_3_rvs_complex_formation | YJL168C_folding [nucleus] => r_4193_3_rvs_complex [cytoplasm] | several | - | - | -
r_4195_1_fwd_complex_formation | YMR243C_folding [mitochondrion] => r_4195_1_fwd_complex [cytoplasm] | several | - | - | -
r_4195_1_rvs_complex_formation | YMR243C_folding [mitochondrion] => r_4195_1_rvs_complex [cytoplasm] | several | - | - | -
r_4195_2_fwd_complex_formation | YOR316C_folding [mitochondrion] => r_4195_2_fwd_complex [cytoplasm] | several | - | - | -
r_4195_2_rvs_complex_formation | YOR316C_folding [mitochondrion] => r_4195_2_rvs_complex [cytoplasm] | several | - | - | -
r_4197_2_fwd_complex_formation | YKL150W_folding [mitochondrion] => r_4197_2_fwd_complex [cytoplasm] | several | - | - | -
r_4197_2_rvs_complex_formation | YKL150W_folding [mitochondrion] => r_4197_2_rvs_complex [cytoplasm] | several | - | - | -
r_4201_fwd_complex_formation | 2 YLL060C_folding [mitochondrion] => r_4201_fwd_complex [cytoplasm] | several | - | - | -
r_4201_rvs_complex_formation | 2 YLL060C_folding [mitochondrion] => r_4201_rvs_complex [cytoplasm] | several | - | - | -
r_4207_fwd_complex_formation | YGR154C_folding [peroxisome] => r_4207_fwd_complex [cytoplasm] | several | - | - | -
r_4207_rvs_complex_formation | YGR154C_folding [peroxisome] => r_4207_rvs_complex [cytoplasm] | several | - | - | -
r_4209_fwd_complex_formation | YGR154C_folding [peroxisome] => r_4209_fwd_complex [cytoplasm] | several | - | - | -
r_4209_rvs_complex_formation | YGR154C_folding [peroxisome] => r_4209_rvs_complex [cytoplasm] | several | - | - | -
r_4217_fwd_complex_formation | 3 YDL120W_folding [mitochondrion] => r_4217_fwd_complex [cytoplasm] | several | - | - | -
r_4217_rvs_complex_formation | 3 YDL120W_folding [mitochondrion] => r_4217_rvs_complex [cytoplasm] | several | - | - | -
r_4220_fwd_complex_formation | YDL236W_folding [nucleus] => r_4220_fwd_complex [cytoplasm] | several | - | - | -
r_4220_rvs_complex_formation | YDL236W_folding [nucleus] => r_4220_rvs_complex [cytoplasm] | several | - | - | -
r_4222_complex_formation | 2 YDR009W_folding [nucleus] => r_4222_complex [cytoplasm] | several | - | - | -
r_4223_fwd_complex_formation | YDR036C_folding [mitochondrion] => r_4223_fwd_complex [cytoplasm] | several | - | - | -
r_4223_rvs_complex_formation | YDR036C_folding [mitochondrion] => r_4223_rvs_complex [cytoplasm] | several | - | - | -
r_4240_fwd_complex_formation | YGL022W_folding [endoplasmic reticulum] => r_4240_fwd_complex [cytoplasm] | several | - | - | -
r_4240_rvs_complex_formation | YGL022W_folding [endoplasmic reticulum] => r_4240_rvs_complex [cytoplasm] | several | - | - | -
r_4249_fwd_complex_formation | YGR012W_folding [mitochondrion] => r_4249_fwd_complex [cytoplasm] | several | - | - | -
r_4249_rvs_complex_formation | YGR012W_folding [mitochondrion] => r_4249_rvs_complex [cytoplasm] | several | - | - | -
r_4251_fwd_complex_formation | YGR046W_folding [mitochondrion] => r_4251_fwd_complex [cytoplasm] | several | - | - | -
r_4251_rvs_complex_formation | YGR046W_folding [mitochondrion] => r_4251_rvs_complex [cytoplasm] | several | - | - | -
r_4252_fwd_complex_formation | 8 YGR144W_folding [nucleus] => r_4252_fwd_complex [cytoplasm] | several | - | - | -
r_4252_rvs_complex_formation | 8 YGR144W_folding [nucleus] => r_4252_rvs_complex [cytoplasm] | several | - | - | -
r_4256_complex_formation | YJL046W_folding [mitochondrion] => r_4256_complex [cytoplasm] | several | - | - | -
r_4258_complex_formation | YJL046W_folding [mitochondrion] => r_4258_complex [cytoplasm] | several | - | - | -
r_4262_fwd_complex_formation | YJL200C_folding [mitochondrion] => r_4262_fwd_complex [cytoplasm] | several | - | - | -
r_4262_rvs_complex_formation | YJL200C_folding [mitochondrion] => r_4262_rvs_complex [cytoplasm] | several | - | - | -
r_4264_fwd_complex_formation | YJR051W_folding [mitochondrion] => r_4264_fwd_complex [cytoplasm] | several | - | - | -
r_4264_rvs_complex_formation | YJR051W_folding [mitochondrion] => r_4264_rvs_complex [cytoplasm] | several | - | - | -
r_4274_2_fwd_complex_formation | YML082W_folding [nucleus] => r_4274_2_fwd_complex [cytoplasm] | several | - | - | -
r_4274_2_rvs_complex_formation | YML082W_folding [nucleus] => r_4274_2_rvs_complex [cytoplasm] | several | - | - | -
r_4279_fwd_complex_formation | YLR151C_folding [peroxisome] => r_4279_fwd_complex [cytoplasm] | several | - | - | -
r_4279_rvs_complex_formation | YLR151C_folding [peroxisome] => r_4279_rvs_complex [cytoplasm] | several | - | - | -
r_4280_fwd_complex_formation | YLR239C_folding [mitochondrion] => r_4280_fwd_complex [cytoplasm] | several | - | - | -
r_4280_rvs_complex_formation | YLR239C_folding [mitochondrion] => r_4280_rvs_complex [cytoplasm] | several | - | - | -
r_4281_fwd_complex_formation | YLR239C_folding [mitochondrion] => r_4281_fwd_complex [cytoplasm] | several | - | - | -
r_4281_rvs_complex_formation | YLR239C_folding [mitochondrion] => r_4281_rvs_complex [cytoplasm] | several | - | - | -
r_4288_fwd_complex_formation | YMR099C_folding [nucleus] => r_4288_fwd_complex [cytoplasm] | several | - | - | -
r_4288_rvs_complex_formation | YMR099C_folding [nucleus] => r_4288_rvs_complex [cytoplasm] | several | - | - | -
r_4291_fwd_complex_formation | YMR110C_folding [mitochondrion] => r_4291_fwd_complex [cytoplasm] | several | - | - | -
r_4291_rvs_complex_formation | YMR110C_folding [mitochondrion] => r_4291_rvs_complex [cytoplasm] | several | - | - | -
r_4292_fwd_complex_formation | YMR110C_folding [mitochondrion] => r_4292_fwd_complex [cytoplasm] | several | - | - | -
r_4292_rvs_complex_formation | YMR110C_folding [mitochondrion] => r_4292_rvs_complex [cytoplasm] | several | - | - | -
r_4293_complex_formation | YMR110C_folding [mitochondrion] => r_4293_complex [cytoplasm] | several | - | - | -
r_4294_complex_formation | YMR110C_folding [mitochondrion] => r_4294_complex [cytoplasm] | several | - | - | -
r_4295_fwd_complex_formation | YMR110C_folding [mitochondrion] => r_4295_fwd_complex [cytoplasm] | several | - | - | -
r_4295_rvs_complex_formation | YMR110C_folding [mitochondrion] => r_4295_rvs_complex [cytoplasm] | several | - | - | -
r_4296_fwd_complex_formation | YMR110C_folding [mitochondrion] => r_4296_fwd_complex [cytoplasm] | several | - | - | -
r_4296_rvs_complex_formation | YMR110C_folding [mitochondrion] => r_4296_rvs_complex [cytoplasm] | several | - | - | -
r_4297_fwd_complex_formation | YMR110C_folding [mitochondrion] => r_4297_fwd_complex [cytoplasm] | several | - | - | -
r_4297_rvs_complex_formation | YMR110C_folding [mitochondrion] => r_4297_rvs_complex [cytoplasm] | several | - | - | -
r_4298_fwd_complex_formation | YMR110C_folding [mitochondrion] => r_4298_fwd_complex [cytoplasm] | several | - | - | -
r_4298_rvs_complex_formation | YMR110C_folding [mitochondrion] => r_4298_rvs_complex [cytoplasm] | several | - | - | -
r_4299_fwd_complex_formation | YMR110C_folding [mitochondrion] => r_4299_fwd_complex [cytoplasm] | several | - | - | -
r_4299_rvs_complex_formation | YMR110C_folding [mitochondrion] => r_4299_rvs_complex [cytoplasm] | several | - | - | -
r_4300_fwd_complex_formation | YMR110C_folding [mitochondrion] => r_4300_fwd_complex [cytoplasm] | several | - | - | -
r_4300_rvs_complex_formation | YMR110C_folding [mitochondrion] => r_4300_rvs_complex [cytoplasm] | several | - | - | -
r_4301_fwd_complex_formation | YMR110C_folding [mitochondrion] => r_4301_fwd_complex [cytoplasm] | several | - | - | -
r_4301_rvs_complex_formation | YMR110C_folding [mitochondrion] => r_4301_rvs_complex [cytoplasm] | several | - | - | -
r_4302_fwd_complex_formation | YMR110C_folding [mitochondrion] => r_4302_fwd_complex [cytoplasm] | several | - | - | -
r_4302_rvs_complex_formation | YMR110C_folding [mitochondrion] => r_4302_rvs_complex [cytoplasm] | several | - | - | -
r_4303_fwd_complex_formation | YMR110C_folding [mitochondrion] => r_4303_fwd_complex [cytoplasm] | several | - | - | -
r_4303_rvs_complex_formation | YMR110C_folding [mitochondrion] => r_4303_rvs_complex [cytoplasm] | several | - | - | -
r_4304_fwd_complex_formation | YMR110C_folding [mitochondrion] => r_4304_fwd_complex [cytoplasm] | several | - | - | -
r_4304_rvs_complex_formation | YMR110C_folding [mitochondrion] => r_4304_rvs_complex [cytoplasm] | several | - | - | -
r_4305_fwd_complex_formation | YMR110C_folding [mitochondrion] => r_4305_fwd_complex [cytoplasm] | several | - | - | -
r_4305_rvs_complex_formation | YMR110C_folding [mitochondrion] => r_4305_rvs_complex [cytoplasm] | several | - | - | -
r_4306_fwd_complex_formation | YMR110C_folding [mitochondrion] => r_4306_fwd_complex [cytoplasm] | several | - | - | -
r_4306_rvs_complex_formation | YMR110C_folding [mitochondrion] => r_4306_rvs_complex [cytoplasm] | several | - | - | -
r_4307_fwd_complex_formation | YMR110C_folding [mitochondrion] => r_4307_fwd_complex [cytoplasm] | several | - | - | -
r_4307_rvs_complex_formation | YMR110C_folding [mitochondrion] => r_4307_rvs_complex [cytoplasm] | several | - | - | -
r_4323_fwd_complex_formation | YOR196C_folding [mitochondrion] => r_4323_fwd_complex [cytoplasm] | several | - | - | -
r_4323_rvs_complex_formation | YOR196C_folding [mitochondrion] => r_4323_rvs_complex [cytoplasm] | several | - | - | -
r_4324_fwd_complex_formation | YOR196C_folding [mitochondrion] => r_4324_fwd_complex [cytoplasm] | several | - | - | -
r_4324_rvs_complex_formation | YOR196C_folding [mitochondrion] => r_4324_rvs_complex [cytoplasm] | several | - | - | -
r_4325_1_complex_formation | 24 YOR226C_folding [mitochondrion] => r_4325_1_complex [cytoplasm] | several | - | - | -
r_4325_2_complex_formation | 24 YPL135W_folding [mitochondrion] => r_4325_2_complex [cytoplasm] | several | - | - | -
r_4326_2_fwd_complex_formation | YOR285W_folding [mitochondrion] => r_4326_2_fwd_complex [cytoplasm] | several | - | - | -
r_4326_2_rvs_complex_formation | YOR285W_folding [mitochondrion] => r_4326_2_rvs_complex [cytoplasm] | several | - | - | -
r_4326_3_fwd_complex_formation | YOR286W_folding [mitochondrion] => r_4326_3_fwd_complex [cytoplasm] | several | - | - | -
r_4326_3_rvs_complex_formation | YOR286W_folding [mitochondrion] => r_4326_3_rvs_complex [cytoplasm] | several | - | - | -
r_4327_1_fwd_complex_formation | YOR334W_folding [mitochondrion] => r_4327_1_fwd_complex [cytoplasm] | several | - | - | -
r_4327_1_rvs_complex_formation | YOR334W_folding [mitochondrion] => r_4327_1_rvs_complex [cytoplasm] | several | - | - | -
r_4334_complex_formation | YDR270W_folding [Golgi] => r_4334_complex [cytoplasm] | several | - | - | -
r_4337_fwd_complex_formation | 2 YMR301C_folding [mitochondrion] => r_4337_fwd_complex [cytoplasm] | several | - | - | -
r_4337_rvs_complex_formation | 2 YMR301C_folding [mitochondrion] => r_4337_rvs_complex [cytoplasm] | several | - | - | -
r_4339_fwd_complex_formation | YEL004W_folding [endoplasmic reticulum] => r_4339_fwd_complex [cytoplasm] | several | - | - | -
r_4339_rvs_complex_formation | YEL004W_folding [endoplasmic reticulum] => r_4339_rvs_complex [cytoplasm] | several | - | - | -
r_4484_3_fwd_complex_formation | YML082W_folding [nucleus] => r_4484_3_fwd_complex [cytoplasm] | several | - | - | -
r_4484_3_rvs_complex_formation | YML082W_folding [nucleus] => r_4484_3_rvs_complex [cytoplasm] | several | - | - | -
r_4669_1_complex_formation | YMR101C_folding [lipid particle] => r_4669_1_complex [cytoplasm] | several | - | - | -
r_4698_complex_formation | 2 YCL043C_folding [endoplasmic reticulum] => r_4698_complex [cytoplasm] | several | - | - | -
r_4712_complex_formation | YMR313C_folding [lipid particle] => r_4712_complex [cytoplasm] | several | - | - | -
Q0045_importing_m: Importing Q0045 into m | Q0045_peptide [cytoplasm] => Q0045_peptide [mitochondrion] | several | - | - | -
Q0045_subunit_export_m: export Q0045 subunit from m | Q0045_subunit [mitochondrion] => Q0045_subunit [cytoplasm] | several | - | - | -
Q0080_importing_m: Importing Q0080 into m | Q0080_peptide [cytoplasm] => Q0080_peptide [mitochondrion] | several | - | - | -
Q0080_subunit_export_m: export Q0080 subunit from m | Q0080_subunit [mitochondrion] => Q0080_subunit [cytoplasm] | several | - | - | -
Q0085_importing_m: Importing Q0085 into m | Q0085_peptide [cytoplasm] => Q0085_peptide [mitochondrion] | several | - | - | -
Q0085_subunit_export_m: export Q0085 subunit from m | Q0085_subunit [mitochondrion] => Q0085_subunit [cytoplasm] | several | - | - | -
Q0105_importing_m: Importing Q0105 into m | Q0105_peptide [cytoplasm] => Q0105_peptide [mitochondrion] | several | - | - | -
Q0105_subunit_export_m: export Q0105 subunit from m | Q0105_subunit [mitochondrion] => Q0105_subunit [cytoplasm] | several | - | - | -
Q0130_importing_m: Importing Q0130 into m | Q0130_peptide [cytoplasm] => Q0130_peptide [mitochondrion] | several | - | - | -
Q0130_subunit_export_m: export Q0130 subunit from m | Q0130_subunit [mitochondrion] => Q0130_subunit [cytoplasm] | several | - | - | -
Q0250_importing_m: Importing Q0250 into m | Q0250_peptide [cytoplasm] => Q0250_peptide [mitochondrion] | several | - | - | -
Q0250_subunit_export_m: export Q0250 subunit from m | Q0250_subunit [mitochondrion] => Q0250_subunit [cytoplasm] | several | - | - | -
Q0275_importing_m: Importing Q0275 into m | Q0275_peptide [cytoplasm] => Q0275_peptide [mitochondrion] | several | - | - | -
Q0275_subunit_export_m: export Q0275 subunit from m | Q0275_subunit [mitochondrion] => Q0275_subunit [cytoplasm] | several | - | - | -
YAL022C_Post_translation_PSTA_sec_BIP_NEFS_complex | 13 H2O [cytoplasm] + 13 ATP [cytoplasm] + YAL022C_translocate_3 [cytoplasm] => 13 H+ [cytoplasm] + 13 phosphate [cytoplasm] + 13 ADP [cytoplasm] + YAL022C [endoplasmic reticulum] | several | - | - | -
YAL022C_ERADL_sec_Sbh1p_Sss1p_Ssh1p_Cdc48p_Ubx2p_Ufd1p_Npl4p_complex: YAL022C_Survaliancecplx formation of misfoled protein_Yos9p_Hrd1p_Hrd3p | 8 Ubiquitin_for_Transfer [cytoplasm] + YAL022C_misf_G5 [endoplasmic reticulum] => 8 Ubiquitin [cytoplasm] + YAL022C_misf_G6 [cytoplasm] | several | - | - | -
YAL022C_COPII_ERGL_sec_Sec13p_Sec31p_Sec16p_Sed4p_Sec5p_Sec17p_complex: YAL022C_COPII_common_ERGLA_Sec12p_Sar1p_Sec23p_Sec24p_Erv29p COPII formation | YAL022C_COP_coated [endoplasmic reticulum] => YAL022C_COP_coated [cytoplasm] | several | - | - | -
YAL022C_COPII_ERGL_sec_Ypt1p_Uso1p_bug1p_Bet3p_Bet5p_Trs20p_Trs23p_Trs31p_Trs33p_complex: YAL022C_COPII_common_ERGLA_Ypt1p_Uso1p_bug1p_Bet3p_Bet5p_Trs20p_Trs23p_Trs31p_Trs33p COPII fusion | H2O [cytoplasm] + GTP [cytoplasm] + YAL022C_COP_coated [cytoplasm] => H+ [cytoplasm] + phosphate [cytoplasm] + GDP [cytoplasm] + YAL022C [Golgi] | several | - | - | -
YAL022C_CPYI_sec_Gga1p_Gga2p_Arf1p_Apl4p_Apl2p_Apm1p_Aps1p_Chc1p_Clc1p_Pep12p_Vps45p_Vps5p_Swa2p_complex: YAL022C mature CPYI Gga1p Gga2p Arf1p Apl4p Apl2p Apm1p Aps1p Chc1p Clc1p Pep12p Vps45p Vps5p Swa2p | 4 H2O [cytoplasm] + 4 GTP [cytoplasm] + YAL022C_mature [Golgi] => 4 H+ [cytoplasm] + 4 phosphate [cytoplasm] + 4 GDP [cytoplasm] + YAL022C_mature_CPY_G1 [vacuole] | several | - | - | -
YAL022C_CPYII_sec_Vps4p_Vps27p_Apl6p_Aps3p_Apm3p_Apl5p_Vam3p_complex: YAL022C mature CPYII Vps4p Vps27p Apl6p Aps3p Apm3p Apl5p Vam3p | H2O [cytoplasm] + ATP [cytoplasm] + YAL022C_mature_CPY_G1 [vacuole] => H+ [cytoplasm] + phosphate [cytoplasm] + ADP [cytoplasm] + YAL022C_folding [vacuole] | several | - | - | -
r_1109_complex_formation | YAL022C_folding [vacuole] => r_1109_complex [cytoplasm] | several | - | - | -
r_1132_complex_formation | YAL022C_folding [vacuole] => r_1132_complex [cytoplasm] | several | - | - | -
YAL023C_Post_translation_PSTA_sec_BIP_NEFS_complex | 19 H2O [cytoplasm] + 19 ATP [cytoplasm] + YAL023C_translocate_3 [cytoplasm] => 19 H+ [cytoplasm] + 19 phosphate [cytoplasm] + 19 ADP [cytoplasm] + YAL023C [endoplasmic reticulum] | several | - | - | -
YAL023C_ERADM_sec_Sbh1p_Sss1p_Ssh1p_Cdc48p_Ubx2p_Ufd1p_Npl4p_complex: YAL023C M9 ERADM sec Sbh1p Sss1p Ssh1p Cdc48p Ubx2p Ufd1p Npl4p complex | 8 Ubiquitin_for_Transfer [cytoplasm] + YAL023C_M9_misf_G5 [endoplasmic reticulum] => 8 Ubiquitin [cytoplasm] + YAL023C_M9_misf_G6 [cytoplasm] | several | - | - | -
YAL023C_ERAD7A_sec_Dsk2p_Rad23p_Png1p_Uba1p_complex: YAL023C M9 ERAD sec Dsk2p Rad23p Png1p Uba1p complex | YAL023C_M9_misf_G6 [cytoplasm] => 6 N-acetyl-alpha-D-glucosamine 1-phosphate [cytoplasm] + 21 D-mannose [endoplasmic reticulum] + YAL023C_misfolding [cytoplasm] | several | - | - | -
YAL023C_COPII_ERGL_sec_Sec13p_Sec31p_Sec16p_Sed4p_Sec5p_Sec17p_complex: YAL023C_M8_COPII_common_ERGLA_Sec12p_Sar1p_Sec23p_Sec24p_Erv29p COPII formation | YAL023C_M8_COP_coated [endoplasmic reticulum] => YAL023C_M8_COP_coated [cytoplasm] | several | - | - | -
YAL023C_COPII_ERGL_sec_Ypt1p_Uso1p_bug1p_Bet3p_Bet5p_Trs20p_Trs23p_Trs31p_Trs33p_complex: YAL023C_M8_COPII_common_ERGLA_Ypt1p_Uso1p_bug1p_Bet3p_Bet5p_Trs20p_Trs23p_Trs31p_Trs33p COPII fusion | H2O [cytoplasm] + GTP [cytoplasm] + YAL023C_M8_COP_coated [cytoplasm] => H+ [cytoplasm] + phosphate [cytoplasm] + GDP [cytoplasm] + YAL023C_M8 [Golgi] | several | - | - | -
YAL023C_GLER_COPI_formation_sec_Arf1p_Gea1p_Gea2p_Rer1p_Erd2p_Cop1p_Sec26p_Sec27p_Sec21p_Ret2p_Sec28p_Ret3p_complex: YAL023C M8 GNG G4 mature GLER COPI formation Arf1p Gea1p Gea2p Rer1p Erd2p Cop1p Sec26p Sec27p Sec21p Ret2p Sec28p Ret3p | 2 H2O [cytoplasm] + 2 GTP [cytoplasm] + YAL023C_M8_GNG_G4_mature [Golgi] => 2 H+ [cytoplasm] + 2 phosphate [cytoplasm] + 2 GDP [cytoplasm] + YAL023C_M8_GNG_G4_mature_COPI_G1 [cytoplasm] | several | - | - | -
YAL023C_GLER_COPI_uncoating_and_fission_sec_Rer1p_Ret2p_Cop1p_Sec27p_Sec21p_Bet1p_complex: YAL023C M8 GNG G4 mature GLER COPI uncoating and fission Rer1p Ret2p Cop1p Sec27p Sec21p Bet1p | YAL023C_M8_GNG_G4_mature_COPI_G1 [cytoplasm] => YAL023C_mature [endoplasmic reticulum] | several | - | - | -
YAL023C_GLER3_Final_demand: YAL023C_M8_GNG_G4_mature_GLER3_final demand | YAL023C_mature [endoplasmic reticulum] => YAL023C_folding [endoplasmic reticulum membrane] | several | - | - | -
r_0362_1_complex_formation | YAL023C_folding [endoplasmic reticulum membrane] + YDL095W_folding [endoplasmic reticulum membrane] => r_0362_1_complex [cytoplasm] | several | - | - | -
YAL026C_Post_translation_PSTA_sec_BIP_NEFS_complex | 34 H2O [cytoplasm] + 34 ATP [cytoplasm] + YAL026C_translocate_3 [cytoplasm] => 34 H+ [cytoplasm] + 34 phosphate [cytoplasm] + 34 ADP [cytoplasm] + YAL026C [endoplasmic reticulum] | several | - | - | -
YAL026C_ERADL_sec_Sbh1p_Sss1p_Ssh1p_Cdc48p_Ubx2p_Ufd1p_Npl4p_complex: YAL026C_Survaliancecplx formation of misfoled protein_Yos9p_Hrd1p_Hrd3p | 8 Ubiquitin_for_Transfer [cytoplasm] + YAL026C_misf_G5 [endoplasmic reticulum] => 8 Ubiquitin [cytoplasm] + YAL026C_misf_G6 [cytoplasm] | several | - | - | -
YAL026C_COPII_ERGL_sec_Sec13p_Sec31p_Sec16p_Sed4p_Sec5p_Sec17p_complex: YAL026C_COPII_common_ERGLA_Sec12p_Sar1p_Sec23p_Sec24p_Erv29p COPII formation | YAL026C_COP_coated [endoplasmic reticulum] => YAL026C_COP_coated [cytoplasm] | several | - | - | -
YAL026C_COPII_ERGL_sec_Ypt1p_Uso1p_bug1p_Bet3p_Bet5p_Trs20p_Trs23p_Trs31p_Trs33p_complex: YAL026C_COPII_common_ERGLA_Ypt1p_Uso1p_bug1p_Bet3p_Bet5p_Trs20p_Trs23p_Trs31p_Trs33p COPII fusion | H2O [cytoplasm] + GTP [cytoplasm] + YAL026C_COP_coated [cytoplasm] => H+ [cytoplasm] + phosphate [cytoplasm] + GDP [cytoplasm] + YAL026C [Golgi] | several | - | - | -
YAL039C_importing_m: Importing YAL039C into m | YAL039C_peptide [cytoplasm] => YAL039C_peptide [mitochondrion] | several | - | - | -
YAL039C_subunit_export_m: export YAL039C subunit from m | YAL039C_subunit [mitochondrion] => YAL039C_subunit [cytoplasm] | several | - | - | -
YAL044C_importing_m: Importing YAL044C into m | YAL044C_peptide [cytoplasm] => YAL044C_peptide [mitochondrion] | several | - | - | -
YAL044C_subunit_export_m: export YAL044C subunit from m | YAL044C_subunit [mitochondrion] => YAL044C_subunit [cytoplasm] | several | - | - | -
YAL053W_co_translation_TC_sec_SPC_complex: YAL053W Signal peptidase | H2O [cytoplasm] + YAL053W_translocate_3 [cytoplasm] => YAL053W [endoplasmic reticulum] + YAL053W_sp [endoplasmic reticulum] | several | - | - | -
YAL053W_export_sp_to_c: YAL053W_export sp to cytosol | YAL053W_sp [endoplasmic reticulum] => YAL053W_sp [cytoplasm] | several | - | - | -
YAL053W_ERADM_sec_Sbh1p_Sss1p_Ssh1p_Cdc48p_Ubx2p_Ufd1p_Npl4p_complex: YAL053W M9 ERADM sec Sbh1p Sss1p Ssh1p Cdc48p Ubx2p Ufd1p Npl4p complex | 8 Ubiquitin_for_Transfer [cytoplasm] + YAL053W_M9_misf_G5 [endoplasmic reticulum] => 8 Ubiquitin [cytoplasm] + YAL053W_M9_misf_G6 [cytoplasm] | several | - | - | -
YAL053W_ERAD7A_sec_Dsk2p_Rad23p_Png1p_Uba1p_complex: YAL053W M9 ERAD sec Dsk2p Rad23p Png1p Uba1p complex | YAL053W_M9_misf_G6 [cytoplasm] => 10 N-acetyl-alpha-D-glucosamine 1-phosphate [cytoplasm] + 35 D-mannose [endoplasmic reticulum] + YAL053W_misfolding [cytoplasm] | several | - | - | -
YAL053W_COPII_ERGL_sec_Sec13p_Sec31p_Sec16p_Sed4p_Sec5p_Sec17p_complex: YAL053W_M8_COPII_common_ERGLA_Sec12p_Sar1p_Sec23p_Sec24p_Erv29p COPII formation | YAL053W_M8_COP_coated [endoplasmic reticulum] => YAL053W_M8_COP_coated [cytoplasm] | several | - | - | -
YAL053W_COPII_ERGL_sec_Ypt1p_Uso1p_bug1p_Bet3p_Bet5p_Trs20p_Trs23p_Trs31p_Trs33p_complex: YAL053W_M8_COPII_common_ERGLA_Ypt1p_Uso1p_bug1p_Bet3p_Bet5p_Trs20p_Trs23p_Trs31p_Trs33p COPII fusion | H2O [cytoplasm] + GTP [cytoplasm] + YAL053W_M8_COP_coated [cytoplasm] => H+ [cytoplasm] + phosphate [cytoplasm] + GDP [cytoplasm] + YAL053W_M8 [Golgi] | several | - | - | -
YAL053W_GLER_COPI_formation_sec_Arf1p_Gea1p_Gea2p_Rer1p_Erd2p_Cop1p_Sec26p_Sec27p_Sec21p_Ret2p_Sec28p_Ret3p_complex: YAL053W M8 GNG G4 mature GLER COPI formation Arf1p Gea1p Gea2p Rer1p Erd2p Cop1p Sec26p Sec27p Sec21p Ret2p Sec28p Ret3p | 2 H2O [cytoplasm] + 2 GTP [cytoplasm] + YAL053W_M8_GNG_G4_mature [Golgi] => 2 H+ [cytoplasm] + 2 phosphate [cytoplasm] + 2 GDP [cytoplasm] + YAL053W_M8_GNG_G4_mature_COPI_G1 [cytoplasm] | several | - | - | -
YAL053W_GLER_COPI_uncoating_and_fission_sec_Rer1p_Ret2p_Cop1p_Sec27p_Sec21p_Bet1p_complex: YAL053W M8 GNG G4 mature GLER COPI uncoating and fission Rer1p Ret2p Cop1p Sec27p Sec21p Bet1p | YAL053W_M8_GNG_G4_mature_COPI_G1 [cytoplasm] => YAL053W_mature [endoplasmic reticulum] | several | - | - | -
YAL053W_GLER3_Final_demand: YAL053W_M8_GNG_G4_mature_GLER3_final demand | YAL053W_mature [endoplasmic reticulum] => YAL053W_folding [endoplasmic reticulum membrane] | several | - | - | -
r_4695_2_complex_formation | YAL053W_folding [endoplasmic reticulum membrane] => r_4695_2_complex [cytoplasm] | several | - | - | -
YAL062W_importing_n: Importing YAL062W into n | YAL062W_peptide [cytoplasm] => YAL062W_peptide [nucleus] | several | - | - | -
YAL062W_subunit_export_n: export YAL062W subunit from n | YAL062W_subunit [nucleus] => YAL062W_subunit [cytoplasm] | several | - | - | -
YAR015W_importing_n: Importing YAR015W into n | YAR015W_peptide [cytoplasm] => YAR015W_peptide [nucleus] | several | - | - | -
YAR015W_subunit_export_n: export YAR015W subunit from n | YAR015W_subunit [nucleus] => YAR015W_subunit [cytoplasm] | several | - | - | -
YAR035W_importing_m: Importing YAR035W into m | YAR035W_peptide [cytoplasm] => YAR035W_peptide [mitochondrion] | several | - | - | -
YAR035W_subunit_export_m: export YAR035W subunit from m | YAR035W_subunit [mitochondrion] => YAR035W_subunit [cytoplasm] | several | - | - | -
YAR071W_co_translation_TC_sec_SPC_complex: YAR071W Signal peptidase | H2O [cytoplasm] + YAR071W_translocate_3 [cytoplasm] => YAR071W [endoplasmic reticulum] + YAR071W_sp [endoplasmic reticulum] | several | - | - | -
YAR071W_export_sp_to_c: YAR071W_export sp to cytosol | YAR071W_sp [endoplasmic reticulum] => YAR071W_sp [cytoplasm] | several | - | - | -
YAR071W_ERADL_sec_Sbh1p_Sss1p_Ssh1p_Cdc48p_Ubx2p_Ufd1p_Npl4p_complex: YAR071W_M9_Survaliancecplx formation of misfoled protein_Yos9p_Hrd1p_Hrd3p | 8 Ubiquitin_for_Transfer [cytoplasm] + YAR071W_M9_misf_G5 [endoplasmic reticulum] => 8 Ubiquitin [cytoplasm] + YAR071W_M9_misf_G6 [cytoplasm] | several | - | - | -
YAR071W_ERAD7A_sec_Dsk2p_Rad23p_Png1p_Uba1p_complex: YAR071W M9 ERAD sec Dsk2p Rad23p Png1p Uba1p complex | YAR071W_M9_misf_G6 [cytoplasm] => 20 N-acetyl-alpha-D-glucosamine 1-phosphate [cytoplasm] + 70 D-mannose [endoplasmic reticulum] + YAR071W_misfolding [cytoplasm] | several | - | - | -
YAR071W_COPII_ERGL_sec_Sec13p_Sec31p_Sec16p_Sed4p_Sec5p_Sec17p_complex: YAR071W_M8_COPII_common_ERGLA_Sec12p_Sar1p_Sec23p_Sec24p_Erv29p COPII formation | YAR071W_M8_COP_coated [endoplasmic reticulum] => YAR071W_M8_COP_coated [cytoplasm] | several | - | - | -
YAR071W_COPII_ERGL_sec_Ypt1p_Uso1p_bug1p_Bet3p_Bet5p_Trs20p_Trs23p_Trs31p_Trs33p_complex: YAR071W_M8_COPII_common_ERGLA_Ypt1p_Uso1p_bug1p_Bet3p_Bet5p_Trs20p_Trs23p_Trs31p_Trs33p COPII fusion | H2O [cytoplasm] + GTP [cytoplasm] + YAR071W_M8_COP_coated [cytoplasm] => H+ [cytoplasm] + phosphate [cytoplasm] + GDP [cytoplasm] + YAR071W_M8 [Golgi] | several | - | - | -
YAR071W_LDSV_sec_Arf1p_Sec3p_Sec5p_Sec6p_Sec8p_Sec10p_Sec15p_Exo70p_Exo84p_Sec4p_Chc1p_Clc1p_complex: YAR071W M8 GNG G4 mature LDSV Arf1p Sec3p Sec5p Sec6p Sec8p Sec10p Sec15p Exo70p Exo84p Sec4p Chc1p Clc1p | H2O [cytoplasm] + GTP [cytoplasm] + YAR071W_M8_GNG_G4_mature [Golgi] => H+ [cytoplasm] + phosphate [cytoplasm] + GDP [cytoplasm] + YAR071W_folding [cell envelope] | several | - | - | -
r_0116_2_complex_formation | YAR071W_folding [cell envelope] => r_0116_2_complex [cytoplasm] | several | - | - | -
YBL011W_Post_translation_PSTA_sec_BIP_NEFS_complex | 19 H2O [cytoplasm] + 19 ATP [cytoplasm] + YBL011W_translocate_3 [cytoplasm] => 19 H+ [cytoplasm] + 19 phosphate [cytoplasm] + 19 ADP [cytoplasm] + YBL011W [endoplasmic reticulum] | several | - | - | -
YBL011W_ERADM_sec_Sbh1p_Sss1p_Ssh1p_Cdc48p_Ubx2p_Ufd1p_Npl4p_complex | 8 Ubiquitin_for_Transfer [cytoplasm] + YBL011W_misf_G5 [endoplasmic reticulum] => 8 Ubiquitin [cytoplasm] + YBL011W_misf_G6 [cytoplasm] | several | - | - | -
YBL011W_COPII_ERGL_sec_Sec13p_Sec31p_Sec16p_Sed4p_Sec5p_Sec17p_complex: YBL011W_COPII_common_ERGLA_Sec12p_Sar1p_Sec23p_Sec24p_Erv29p COPII formation | YBL011W_COP_coated [endoplasmic reticulum] => YBL011W_COP_coated [cytoplasm] | several | - | - | -
YBL011W_COPII_ERGL_sec_Ypt1p_Uso1p_bug1p_Bet3p_Bet5p_Trs20p_Trs23p_Trs31p_Trs33p_complex: YBL011W_COPII_common_ERGLA_Ypt1p_Uso1p_bug1p_Bet3p_Bet5p_Trs20p_Trs23p_Trs31p_Trs33p COPII fusion | H2O [cytoplasm] + GTP [cytoplasm] + YBL011W_COP_coated [cytoplasm] => H+ [cytoplasm] + phosphate [cytoplasm] + GDP [cytoplasm] + YBL011W [Golgi] | several | - | - | -
YBL011W_GLER_COPI_formation_sec_Arf1p_Gea1p_Gea2p_Rer1p_Erd2p_Cop1p_Sec26p_Sec27p_Sec21p_Ret2p_Sec28p_Ret3p_complex: YBL011W mature GLER COPI formation Arf1p Gea1p Gea2p Rer1p Erd2p Cop1p Sec26p Sec27p Sec21p Ret2p Sec28p Ret3p | 2 H2O [cytoplasm] + 2 GTP [cytoplasm] + YBL011W_mature [Golgi] => 2 H+ [cytoplasm] + 2 phosphate [cytoplasm] + 2 GDP [cytoplasm] + YBL011W_mature_COPI_G1 [cytoplasm] | several | - | - | -
YBL011W_GLER_COPI_uncoating_and_fission_sec_Rer1p_Ret2p_Cop1p_Sec27p_Sec21p_Bet1p_complex: YBL011W mature GLER COPI uncoating and fission Rer1p Ret2p Cop1p Sec27p Sec21p Bet1p | YBL011W_mature_COPI_G1 [cytoplasm] => YBL011W_mature [endoplasmic reticulum] | several | - | - | -
YBL011W_GLER3_Final_demand: YBL011W_mature_GLER3_final demand | YBL011W_mature [endoplasmic reticulum] => YBL011W_folding [endoplasmic reticulum membrane] | several | - | - | -
r_2308_1_complex_formation | YBL011W_folding [endoplasmic reticulum membrane] => r_2308_1_complex [cytoplasm] | several | - | - | -
r_2309_1_complex_formation | YBL011W_folding [endoplasmic reticulum membrane] => r_2309_1_complex [cytoplasm] | several | - | - | -